Path2Models BMID000000142805: Riboflavin metabolism
Organism: Streptococcus suis S735
3 reactions and 1 gene.
The model assigns no subsystems; reactions are grouped by the KEGG pathway of their KEGG reaction, so a group may be only a fragment of its pathway. Arrows are two-way because the pipeline did not curate directions.

1. ATP:FMN adenylyltransferase (MNXR55426_i), EC 2.7.7.2
   H(+) + ATP + flavin mononucleotide <=> diphosphate(3-) + FAD  (intracellular)
   Genes: YYK_04545

2. ATP:riboflavin 5'-phosphotransferase (MNXR55877_i), EC 2.7.1.26
   H(+) + flavin mononucleotide + ADP <=> riboflavin + ATP  (intracellular)
   Genes: YYK_04545

3. CTP:riboflavin 5'-phosphotransferase (MNXR57281_i), EC 2.7.1.161
   H(+) + CDP + flavin mononucleotide <=> riboflavin + CTP(3-)  (intracellular)
   Genes: YYK_04545